One subsystem of Lactobacillus kefiranofaciens subsp. kefirgranum DSM 10550 = JCM 8572 (Tjmoutinho/Lactobacillus), a genome-scale metabolic model of Lactobacillus kefiranofaciens subsp. kefirgranum DSM 10550 = JCM 8572: 4 reactions and 3 genes.
The model file names no subsystems; reactions are grouped by the subsystem or pathway that their identifiers have in BiGG, VMH, KEGG or MetaCyc, so a group may be only a fragment of its pathway.

- 2-Oxoglutarate + L-Isoleucine ⇌ L-Glutamate + 3MOP in the cytosol. L-Isoleucine:2-oxoglutarate aminotransferase (EC 2.6.1.42), encoded by 1423828_._3_._peg_._1384.
- 2-Oxoglutarate + L-Valine ⇌ L-Glutamate + 3-Methyl-2-oxobutanoate in the cytosol. L-Valine:2-oxoglutarate aminotransferase (EC 2.6.1.42, 2.6.1.6), encoded by 1423828_._3_._peg_._1384.
- 2-Oxoglutarate + L-Leucine ⇌ L-Glutamate + 4MOP in the cytosol. L-Leucine:2-oxoglutarate aminotransferase (EC 2.6.1.42, 2.6.1.6, 2.6.1.67), encoded by 1423828_._3_._peg_._1384.
- Acetyl-CoA + Propionyl-CoA ⇌ CoA + 2-Methylacetoacetyl-CoA in the cytosol. acetyl-CoA:propanoyl-CoA 2-C-acetyltransferase (EC 2.3.1.16, 2.3.1.9), encoded by 1423828_._3_._peg_._858 or 1423828_._3_._peg_._859.

Genes: 1423828_._3_._peg_._1384, 1423828_._3_._peg_._858, 1423828_._3_._peg_._859

Subsystem: Valine, leucine and isoleucine degradation